1262736.0 (lanl/friendlyNets): Fructose and mannose metabolism
Organism: Bacteroides sp. CAG:144
11 reactions and 9 genes.
The model file names no subsystems; reactions are grouped by the subsystem or pathway that their identifiers have in BiGG, VMH, KEGG or MetaCyc, so a group may be only a fragment of its pathway.

1. D-Fructose 1-phosphate D-glyceraldehyde-3-phosphate-lyase (rxn01870_c0), EC 4.1.2.13
   D-fructose-1-phosphate ⇌ D-Glyceraldehyde + Glycerone-phosphate  (cytosol)
   Genes: CDA21569.1

2. L-Rhamnulose-1-phosphate lactaldehyde-lyase (rxn01621_c0), EC 4.1.2.19
   L-Rhamnulose 1-phosphate ⇌ Glycerone-phosphate + L-Lactaldehyde  (cytosol)
   Genes: CDA22367.1

3. L-fucose aldose-ketose-isomerase (rxn02263_c0), EC 5.3.1.25, 5.3.1.3
   L-Fucose ⇌ L-Fuculose  (cytosol)
   Genes: CDA22079.1 or CDA22078.1

4. L-Rhamnose ketol-isomerase (rxn01761_c0), EC 5.3.1.14
   L-Rhamnose ⇌ L-Rhamnulose  (cytosol)
   Genes: CDA22369.1

5. ATP:L-rhamnulose 1-phosphotransferase (rxn02161_c0), EC 2.7.1.5
   L-Rhamnulose + ATP → L-Rhamnulose 1-phosphate + ADP + H+  (cytosol)
   Genes: CDA22370.1

6. L-Rhamnose ketol-isomerase (rxn15337_c0), EC 5.3.1.14
   beta-L-Rhamnose ⇌ L-Rhamnulose  (cytosol)
   Genes: CDA22369.1

7. L-Rhamnose ketol-isomerase (rxn15338_c0), EC 5.3.1.14
   alpha-L-Rhamnose ⇌ L-Rhamnulose  (cytosol)
   Genes: CDA22369.1

8. D-Mannose 6-phosphate 1,6-phosphomutase (rxn01329_c0), EC 5.4.2.8
   D-mannose-6-phosphate ⇌ D-Mannose1-phosphate  (cytosol)
   Genes: CDA22467.1

9. GTP:alpha-D-mannose-1-phosphate guanylyltransferase (rxn00641_c0), EC 2.7.7.13
   D-Mannose1-phosphate + GTP → GDP-mannose + PPi  (cytosol)
   Genes: CDA21344.1 or CDA22789.1

10. GDP:D-mannose-1-phosphate guanylyltransferase (rxn00640_c0), EC 2.7.7.22
   GDP + D-Mannose1-phosphate → Phosphate + GDP-mannose  (cytosol)
   Genes: CDA21344.1 or CDA22789.1

11. ATP:D-fructose 6-phosphotransferase (rxn15081_c0), EC 2.7.1.1, 2.7.1.4
   ATP + D-Fructose → 6-O-phosphonato-beta-D-fructofuranose + ADP + H+  (cytosol)